De Novo Triacylglycerol Biosynthesis TG(i-21:0/16:0/i-17:0) (SMP0104045, PW105085)

Organism: Mus musculus
Category: Metabolite Pathway / Metabolic
Propagated by homology from SMP0040876

Description:
A triglyceride (TG, triacylglycerol, TAG, or triacylglyceride) is an ester derived from glycerol and three fatty acids. Triglycerides are the main constituents of body fat in humans and other animals, as well as vegetable fat. They are also present in the blood to enable the bidirectional transference of adipose fat and blood glucose from the liver, and are a major component of human skin oils (Wikipedia). De novo biosynthesis of triglycerides is also known as the phosphatidic acid pathway, and it is mainly associated with the liver and adipose tissue. All membrane-localized enzymes are coloured dark green in the image. First, dihydroxyacetone phosphate (or glycerone phosphate) from glycolysis is used by the cytosolic enzyme glycerol-3-phosphate dehydrogenase [NAD(+)] to synthesize sn-glycerol 3-phosphate. Second, the mitochondrial outer membrane enzyme glycerol-3-phosphate acyltransferase esterifies an acyl-group to the sn-1 position of sn-glycerol 3-phosphate to form 1-acyl-sn-glycerol 3-phosphate (lysophosphatidic acid or LPA). The next three steps are localized to the endoplasmic reticulum membrane. The enzyme 1-acyl-sn-glycerol-3-phosphate acyltransferase converts LPA into phosphatidic acid (1,2-diacyl-sn-glycerol 3-phosphate) by esterifying an acyl-group to the sn-2 position of the glycerol backbone. Next, magnesium-dependent phosphatidate phosphatase catalyzes the conversion of phosphatidic acid into diacylglycerol. Last, the enzyme diacylglycerol O-acyltransferase synthesizes triacylglycerol from diacylglycerol and a fatty acyl-CoA.

Proteins:
Diacylglycerol O-acyltransferase 1 (Dgat1, Q9Z2A7); Glycerol-3-phosphate acyltransferase 1, mitochondrial (Gpam, Q61586); Phosphatidate phosphatase LPIN1 (Lpin1, Q91ZP3); 1-acyl-sn-glycerol-3-phosphate acyltransferase beta (Agpat2, Q8K3K7); Glycerol-3-phosphate dehydrogenase [NAD(+)], cytoplasmic (Gpd1, P13707)

Metabolites:
Coenzyme A; DG(i-21:0/16:0/0:0); Dihydroxyacetone phosphate; Glycerol 3-phosphate; Hydrogen Ion; Isoheneicosanoyl-CoA; Isoheptadecanoyl-CoA; LPA(i-21:0/0:0); NAD; NADH; PA(i-21:0/16:0); Palmityl-CoA; Phosphate; TG(i-21:0/16:0/i-17:0); Water

Reactions and transport:
1. NADH + Dihydroxyacetone phosphate + Hydrogen Ion => NAD + Glycerol 3-phosphate; catalyst: Glycerol-3-phosphate dehydrogenase [NAD(+)], cytoplasmic (Gpd1)
2. Isoheneicosanoyl-CoA + Glycerol 3-phosphate => Coenzyme A + LPA(i-21:0/0:0); catalyst: Glycerol-3-phosphate acyltransferase 1, mitochondrial (Gpam)
3. Transport: LPA(i-21:0/0:0) [Mitochondrial Outer Membrane] => LPA(i-21:0/0:0) [Endoplasmic Reticulum Membrane]
4. Palmityl-CoA + LPA(i-21:0/0:0) => Coenzyme A + PA(i-21:0/16:0); catalyst: 1-acyl-sn-glycerol-3-phosphate acyltransferase beta (Agpat2)
5. Water + PA(i-21:0/16:0) => DG(i-21:0/16:0/0:0) + Phosphate; catalyst: Phosphatidate phosphatase LPIN1 (Lpin1)
6. DG(i-21:0/16:0/0:0) + Isoheptadecanoyl-CoA => Coenzyme A + TG(i-21:0/16:0/i-17:0); catalyst: Diacylglycerol O-acyltransferase 1 (Dgat1)

Linked pathways:
Glycolysis via Dihydroxyacetone phosphate

References:
PMID 8944226, PMID 3027100, PMID 3755721, PMID 3015943, PMID 11792863, PMID 11138012, PMID 16141072